39491.0 (lanl/friendlyNets): Propanoate metabolism
Organism: Agathobacter rectalis
7 reactions and 10 genes.
The model file names no subsystems; reactions are grouped by the subsystem or pathway that their identifiers have in BiGG, VMH, KEGG or MetaCyc, so a group may be only a fragment of its pathway.

reaction | equation | compartment | EC | gene rule | PMID
(S)-methylmalonyl-CoA carboxy-lyase (propanoyl-CoA-forming) | H+ + D-methylmalonyl-CoA => CO2 + Propionyl-CoA | cytosol | 4.1.1.41, 4.1.1.94, 7.2.4.3 | UTB41672.1 or UTB41671.1 or UTB41675.1 | -
propanoyl-CoA:formate C-propanoyltransferase | CoA + 2-Oxobutyrate <=> Formate + Propionyl-CoA | cytosol | 2.3.1.-, 2.3.1.54 | UTB42365.1 | -
propanoyl-CoA:phosphate propanoyltransferase | Phosphate + Propionyl-CoA <=> Propionyl phosphate + CoA | cytosol | 2.3.1.-, 2.3.1.222, 2.3.1.8 | UTB41803.1 | -
glycerone-phosphate phosphate-lyase (methylglyoxal-forming) | Glycerone-phosphate => 2-Oxopropanal + Phosphate | cytosol | 4.2.3.3 | UTB41573.1 | -
aldose reductase (methylglyoxal) | NADPH + H+ + 2-Oxopropanal <=> Acetol + NADP | cytosol | 1.1.1.- | UTB42981.1 | -
Propane-1,2-diol:NAD+ oxidoreductase | 1,2-Propanediol + NAD <=> L-Lactaldehyde + NADH + H+ | cytosol | 1.1.1.77 | UTB41985.1 | -
Propane-1,3-diol:NAD+ 1-oxidoreductase | Propanal + NADH + H+ <=> Optal + NAD | cytosol | 1.1.1.1, 1.1.1.202 | UTB41829.1 or UTB42789.1 | -